One subsystem of SRR9205657.asm1 (Gibbons-Lab/2021_microbiome_course_data), a genome-scale metabolic model of an organism or community that the file does not name: 15 reactions and 22 genes.
The model file names no subsystems; reactions are grouped by the subsystem or pathway that their identifiers have in BiGG, VMH, KEGG or MetaCyc, so a group may be only a fragment of its pathway.

- L-Aspartate + ATP <=> 4-Phospho-L-aspartate + ADP in the cytosol. Aspartate kinase (EC 2.7.2.4), encoded by k141_166_146 or k141_41_259. Rhea 23776, 23777; KEGG R00480; MetaNetX MNXR96085.
- L-Aspartate 4-semialdehyde + NADP+ + Phosphate <=> 4-Phospho-L-aspartate + H+ + NADPH in the cytosol. Aspartate-semialdehyde dehydrogenase (EC 1.2.1.11), encoded by k141_128_156. Rhea 24284, 24285; KEGG R02291; MetaNetX MNXR96039.
- L-Allo-threonine + NADP+ <=> L-2-Amino-3-oxobutanoate + H+ + NADPH in the cytosol. L-allo-threonine dehydrogenase (EC 1.1.1.381), encoded by k141_62_107. Rhea 30055, 30056; KEGG R10851; MetaNetX MNXR96121.
- L-Homoserine + NADP+ <=> L-Aspartate 4-semialdehyde + H+ + NADPH in the cytosol. Homoserine dehydrogenase (NADPH) (EC 1.1.1.3), encoded by k141_41_259. Rhea 15761, 15762; KEGG R01775; MetaNetX MNXR100734.
- L-Aspartate 4-semialdehyde + Pyruvate => 2,3-Dihydrodipicolinate + 2 H2O + H+ in the cytosol. Dihydrodipicolinate synthase, encoded by k141_21_12. Rhea 14845, 14846; MetaNetX MNXR125801.
- 2,3-Dihydrodipicolinate + H+ + NADPH => NADP+ + 2,3,4,5-Tetrahydrodipicolinate in the cytosol. Dihydrodipicolinate reductase (NADPH) (EC 1.3.1.26), encoded by k141_39_11. MetaNetX MNXR134418.
- H2O + Succinyl-CoA + 2,3,4,5-Tetrahydrodipicolinate => CoA + N-Succinyl-2-L-amino-6-oxoheptanedioate in the cytosol. Tetrahydrodipicolinate succinylase (EC 2.3.1.117), encoded by k141_163_18 or k141_78_23. Rhea 17325, 17326; KEGG R04365; MetaNetX MNXR104806.
- 2-Oxoglutarate + N-Succinyl-LL-2,6-diaminoheptanedioate <=> L-Glutamate + N-Succinyl-2-L-amino-6-oxoheptanedioate in the cytosol. Succinyldiaminopimelate transaminase (EC 2.6.1.17), encoded by k141_128_47 or k141_152_108 or k141_41_242 or k141_45_58 or k141_76_16 or k141_84_25. Rhea 11960, 11961; KEGG R04475; MetaNetX MNXR104301.
- H2O + N-Succinyl-LL-2,6-diaminoheptanedioate => LL-2,6-Diaminoheptanedioate + Succinate in the cytosol. Succinyl-diaminopimelate desuccinylase (EC 3.5.1.18), encoded by k141_8_96. Rhea 22608, 22609; KEGG R02734; MetaNetX MNXR104300.
- LL-2,6-Diaminoheptanedioate <=> Meso-2,6-Diaminoheptanedioate in the cytosol. Diaminopimelate epimerase (EC 5.1.1.7), encoded by k141_78_52. Rhea 15393, 15394; KEGG R02735; MetaNetX MNXR97143.
- Meso-2,6-Diaminoheptanedioate + H+ => CO2 + L-Lysine in the cytosol. Diaminopimelate decarboxylase (EC 4.1.1.20), encoded by k141_166_147. Rhea 15101, 15102; KEGG R00451; MetaNetX MNXR97141.
- H+ + L-Lysine => 1,5-Diaminopentane + CO2 in the cytosol. Lysine decarboxylase (EC 4.1.1.18), encoded by k141_123_55. Rhea 22352, 22353; KEGG R00462; MetaNetX MNXR101256.
- L-Allo-threonine => Acetaldehyde + Glycine in the cytosol. L-allo-Threonine Aldolase, encoded by k141_54_3 or k141_77_21.
- H2O + O-Phospho-L-homoserine => Phosphate + L-Threonine in the cytosol. Threonine synthase (EC 4.2.3.1), encoded by k141_41_257. Rhea 10840, 10841; KEGG R01466; MetaNetX MNXR104846.
- L-Threonine => Acetaldehyde + Glycine in the cytosol. Threonine aldolase (EC 4.1.2.48, 4.1.2.5), encoded by k141_163_58 or k141_54_3 or k141_77_21. Rhea 19625, 19626; KEGG R00751; MetaNetX MNXR104833.

Genes: k141_128_156, k141_166_146, k141_41_259, k141_62_107, k141_166_147, k141_78_52, k141_39_11, k141_21_12, k141_123_55, k141_8_96, k141_128_47, k141_152_108, k141_41_242, k141_45_58, k141_76_16, k141_84_25, k141_163_18, k141_78_23, k141_163_58, k141_54_3, k141_77_21, k141_41_257

Subsystem: Threonine and Lysine Metabolism